AGORA2 Sarcina nov ERR1203929: Purine catabolism
Organism: Sarcina nov ERR1203929
9 reactions and 10 genes.

1. 5aizc decarboxylase, EC 4.1.1.21
   5-amino-1-(5-phospho-D-ribosyl)imidazole-4-carboxylate + H+ -> 5-amino-1-(5-phospho-D-ribosyl)imidazole + CO2  (cytosol)
   Genes: (ERR1203929.contigs.RAST.CDS.2412 and unknown gene) or ERR1203929.contigs.RAST.CDS.2412

2. Adenosine Deaminase, EC 3.5.4.4
   Adenosine + H2O + H+ -> Inosine + Ammonium  (cytosol)
   Genes: ERR1203929.contigs.RAST.CDS.962

3. Purine-Nucleoside Phosphorylase (Inosine), EC 2.4.2.1, 2.4.2.15
   Inosine + phosphate <-> Hypoxanthine + alpha-D-Ribose 1-phosphate  (cytosol)
   Genes: ERR1203929.contigs.RAST.CDS.952 or ERR1203929.contigs.RAST.CDS.2591

4. Purine-Nucleoside Phosphorylase (Deoxyinosine), EC 2.4.2.1, 2.4.2.4
   Deoxyinosine + phosphate <-> 2-Deoxy-D-ribose 1-phosphate + Hypoxanthine  (cytosol)
   Genes: ERR1203929.contigs.RAST.CDS.952 or ERR1203929.contigs.RAST.CDS.2591

5. Purine-Nucleoside Phosphorylase (Deoxyadenosine), EC 2.4.2.1
   2-deoxyadenosine + phosphate <-> 2-Deoxy-D-ribose 1-phosphate + Adenine  (cytosol)
   Genes: ERR1203929.contigs.RAST.CDS.2591 or ERR1203929.contigs.RAST.CDS.952

6. Purine-Nucleoside Phosphorylase (Deoxyguanosine), EC 2.4.2.1, 2.4.2.4
   Deoxyguanosine + phosphate <-> 2-Deoxy-D-ribose 1-phosphate + Guanine  (cytosol)
   Genes: ERR1203929.contigs.RAST.CDS.952 or ERR1203929.contigs.RAST.CDS.2591

7. Purine-Nucleoside Phosphorylase (Guanosine), EC 2.4.2.1, 2.4.2.15
   Guanosine + phosphate <-> Guanine + alpha-D-Ribose 1-phosphate  (cytosol)
   Genes: ERR1203929.contigs.RAST.CDS.2591 or ERR1203929.contigs.RAST.CDS.952

8. 5-Nucleotidase (IMP), EC 3.1.3.5, 3.1.3.99
   H2O + IMP -> Inosine + phosphate  (cytosol)
   Genes: ERR1203929.contigs.RAST.CDS.2711 or ERR1203929.contigs.RAST.CDS.2712

9. Xanthine phosphoribosyltransferase, reversible, EC 2.4.2.22, 2.4.2.8
   Diphosphate + Xanthosine 5-phosphate <-> 5-Phospho-alpha-D-ribose 1-diphosphate + Xanthine  (cytosol)
   Genes: (ERR1203929.contigs.RAST.CDS.2721 or ERR1203929.contigs.RAST.CDS.928) or (ERR1203929.contigs.RAST.CDS.2111 or ERR1203929.contigs.RAST.CDS.2225)

Genes: ERR1203929.contigs.RAST.CDS.2412, ERR1203929.contigs.RAST.CDS.962, ERR1203929.contigs.RAST.CDS.2711, ERR1203929.contigs.RAST.CDS.2712, ERR1203929.contigs.RAST.CDS.2591, ERR1203929.contigs.RAST.CDS.952, ERR1203929.contigs.RAST.CDS.2721, ERR1203929.contigs.RAST.CDS.928, ERR1203929.contigs.RAST.CDS.2111, ERR1203929.contigs.RAST.CDS.2225